Pathway: Phenylalanine, tyrosine and tryptophan biosynthesis - Escherichia coli O139:H28 E24377A (ETEC)
KEGG pathway ecw00400
Organism: Escherichia coli O139:H28 E24377A (ETEC) (Prokaryotes > Bacteria > Enterobacteria > Escherichia)
Projected from a reference pathway through KEGG orthologs, so not all of it need apply to this organism.
Class: Metabolism > Amino acid metabolism

Shikimate pathway, phosphoenolpyruvate + erythrose-4P => chorismate (module M00022, complete in this genome)
1) Phosphoenolpyruvate + D-Erythrose 4-phosphate => 2-Dehydro-3-deoxy-D-arabino-heptonate 7-phosphate. Phosphoenolpyruvate + D-Erythrose 4-phosphate + H2O <=> 2-Dehydro-3-deoxy-D-arabino-heptonate 7-phosphate + Orthophosphate (R01826, EC 2.5.1.54). Catalysed by 3-deoxy-7-phosphoheptulonate synthase: aroG (EcE24377A_0781), aroH (EcE24377A_1922), aroF (EcE24377A_2885).
2) 2-Dehydro-3-deoxy-D-arabino-heptonate 7-phosphate => 3-Dehydroquinate. 2-Dehydro-3-deoxy-D-arabino-heptonate 7-phosphate <=> 3-Dehydroquinate + Orthophosphate (R03083, EC 4.2.3.4). Catalysed by 3-dehydroquinate synthase: aroB (EcE24377A_3859).
3) 3-Dehydroquinate <=> 3-Dehydroshikimate. 3-Dehydroquinate <=> 3-Dehydroshikimate + H2O (R03084, EC 4.2.1.10). Catalysed by 3-dehydroquinate dehydratase I: aroD (EcE24377A_1909).
4) 3-Dehydroshikimate <=> Shikimate. Shikimate + NADP+ <=> 3-Dehydroshikimate + NADPH + H+ (R02413, EC 1.1.1.25, 1.1.1.282). Catalysed by shikimate dehydrogenase: aroE (EcE24377A_3764); quinate/shikimate dehydrogenase: EcE24377A_1908.
5) Shikimate => Shikimate 3-phosphate. ATP + Shikimate <=> ADP + Shikimate 3-phosphate (R02412, EC 2.7.1.71). Catalysed by shikimate kinase: aroL (EcE24377A_0415), aroK (EcE24377A_3860).
6) Shikimate 3-phosphate <=> 5-O-(1-Carboxyvinyl)-3-phosphoshikimate. Phosphoenolpyruvate + Shikimate 3-phosphate <=> Orthophosphate + 5-O-(1-Carboxyvinyl)-3-phosphoshikimate (R03460, EC 2.5.1.19). Catalysed by 3-phosphoshikimate 1-carboxyvinyltransferase: aroA (EcE24377A_1005).
7) 5-O-(1-Carboxyvinyl)-3-phosphoshikimate => Chorismate. 5-O-(1-Carboxyvinyl)-3-phosphoshikimate <=> Chorismate + Orthophosphate (R01714, EC 4.2.3.5). Catalysed by chorismate synthase: aroC (EcE24377A_2624).

Tryptophan biosynthesis, chorismate => tryptophan (module M00023, complete in this genome)
1) Chorismate => Anthranilate. Chorismate + Ammonia <=> Anthranilate + Pyruvate + H2O (R00985, EC 4.1.3.27). Catalysed by anthranilate synthase component I: trpE (EcE24377A_1463); anthranilate synthase/phosphoribosyltransferase: trpD (EcE24377A_1462). Alternatively: Chorismate + L-Glutamine <=> Anthranilate + Pyruvate + L-Glutamate (R00986, EC 4.1.3.27). Catalysed by anthranilate synthase component I: trpE; anthranilate synthase/phosphoribosyltransferase: trpD.
2) Anthranilate <=> N-(5-Phospho-D-ribosyl)anthranilate. N-(5-Phospho-D-ribosyl)anthranilate + Diphosphate <=> Anthranilate + 5-Phospho-alpha-D-ribose 1-diphosphate (R01073, EC 2.4.2.18). Catalysed by anthranilate synthase/phosphoribosyltransferase: trpD.
3) N-(5-Phospho-D-ribosyl)anthranilate <=> 1-(2-Carboxyphenylamino)-1-deoxy-D-ribulose 5-phosphate (R03509, EC 5.3.1.24). Catalysed by indole-3-glycerol phosphate synthase / phosphoribosylanthranilate isomerase: trpC (EcE24377A_1461).
4) 1-(2-Carboxyphenylamino)-1-deoxy-D-ribulose 5-phosphate <=> Indoleglycerol phosphate. 1-(2-Carboxyphenylamino)-1-deoxy-D-ribulose 5-phosphate <=> Indoleglycerol phosphate + CO2 + H2O (R03508, EC 4.1.1.48). Catalysed by indole-3-glycerol phosphate synthase / phosphoribosylanthranilate isomerase: trpC.
5) Indoleglycerol phosphate <=> L-Tryptophan. L-Serine + Indoleglycerol phosphate <=> L-Tryptophan + D-Glyceraldehyde 3-phosphate + H2O (R02722, EC 4.2.1.20). Catalysed by tryptophan synthase alpha chain: trpA (EcE24377A_1459); tryptophan synthase beta chain: trpB (EcE24377A_1460).

Phenylalanine biosynthesis, chorismate => phenylpyruvate => phenylalanine (module M00024, complete in this genome)
1) Chorismate <=> Prephenate (R01715, EC 5.4.99.5). Catalysed by chorismate mutase / prephenate dehydratase: pheA (EcE24377A_2883); chorismate mutase / prephenate dehydrogenase: tyrA (EcE24377A_2884).
2) Prephenate => Phenylpyruvate. Prephenate <=> Phenylpyruvate + H2O + CO2 (R01373, EC 4.2.1.51). Catalysed by chorismate mutase / prephenate dehydratase: pheA.
3) Phenylpyruvate <=> L-Phenylalanine. L-Phenylalanine + 2-Oxoglutarate <=> Phenylpyruvate + L-Glutamate (R00694, EC 2.6.1.1, 2.6.1.57, 2.6.1.9). Catalysed by aspartate aminotransferase: aspC (EcE24377A_1027); histidinol-phosphate aminotransferase: hisC (EcE24377A_2312); aromatic-amino-acid transaminase: tyrB (EcE24377A_4606).

Tyrosine biosynthesis, chorismate => HPP => tyrosine (module M00025, complete in this genome)
1) Chorismate <=> Prephenate. Reaction R01715 (pheA, tyrA), as in step 1 of module M00024.
2) Prephenate <=> 3-(4-Hydroxyphenyl)pyruvate. Prephenate + NAD+ <=> 3-(4-Hydroxyphenyl)pyruvate + CO2 + NADH + H+ (R01728, EC 1.3.1.12). Catalysed by chorismate mutase / prephenate dehydrogenase: tyrA.
3) 3-(4-Hydroxyphenyl)pyruvate <=> L-Tyrosine. L-Tyrosine + 2-Oxoglutarate <=> 3-(4-Hydroxyphenyl)pyruvate + L-Glutamate (R00734, EC 2.6.1.1, 2.6.1.57, 2.6.1.9). Catalysed by aspartate aminotransferase: aspC; histidinol-phosphate aminotransferase: hisC; aromatic-amino-acid transaminase: tyrB.

Further reactions
- Prephenate => L-Arogenate. Oxaloacetate + L-Arogenate <=> L-Aspartate + Prephenate (R01731, EC 2.6.1.57). Catalysed by aromatic-amino-acid transaminase: tyrB.
- L-Arogenate => L-Phenylalanine. L-Arogenate <=> L-Phenylalanine + H2O + CO2 (R00691, EC 4.2.1.51). Catalysed by chorismate mutase / prephenate dehydratase: pheA.
- Shikimate <=> 3-Dehydroshikimate. Shikimate + NAD+ <=> 3-Dehydroshikimate + NADH + H+ (R06847, EC 1.1.1.282). Catalysed by quinate/shikimate dehydrogenase: EcE24377A_1908.
- Indoleglycerol phosphate <=> Indole. Indoleglycerol phosphate <=> Indole + D-Glyceraldehyde 3-phosphate (R02340, EC 4.2.1.20). Catalysed by tryptophan synthase alpha chain: trpA; tryptophan synthase beta chain: trpB.
- Indole => L-Tryptophan. L-Serine + Indole <=> L-Tryptophan + H2O (R00674, EC 4.2.1.20). Catalysed by tryptophan synthase alpha chain: trpA; tryptophan synthase beta chain: trpB.
- Quinate <=> 3-Dehydroquinate. Quinate + NAD+ <=> 3-Dehydroquinate + NADH + H+ (R01872, EC 1.1.1.282). Catalysed by quinate/shikimate dehydrogenase: EcE24377A_1908.
- Quinate <=> 3-Dehydroquinate. Quinate + NADP+ <=> 3-Dehydroquinate + NADPH + H+ (R06846, EC 1.1.1.282). Catalysed by quinate/shikimate dehydrogenase: EcE24377A_1908.

Modules complete in this genome
- Shikimate pathway, phosphoenolpyruvate + erythrose-4P => chorismate (M00022)
- Tryptophan biosynthesis, chorismate => tryptophan (M00023)
- Phenylalanine biosynthesis, chorismate => phenylpyruvate => phenylalanine (M00024)
- Tyrosine biosynthesis, chorismate => HPP => tyrosine (M00025)
